Ascorbate and aldarate metabolism in an organism or community that the file does not name
Subsystem of Model Exported from COBRA Toolbox (emilpaulitz/PCM), a genome-scale metabolic model of an organism or community that the file does not name. It holds 9 reactions and 2 genes.

1. UDP-glucose:NAD+ 6-oxidoreductase
   H2O, water + UDP-Glucose + 2 Nicotinamide adenine dinucleotide → 2 Nicotinamide adenine dinucleotide - reduced + UDP-glucuronate  (chloroplast)
   Note: Evidence and GPR from Uniprot or BRENDA

2. UDP-glucuronate 4-epimerase
   UDP-glucuronate → UDP-D-galacturonate  (chloroplast)
   Note: Evidence and GPR from Uniprot or BRENDA

3. UDP-glucuronate 4-epimerase (reversible)
   UDP-D-galacturonate → UDP-glucuronate  (chloroplast)
   Note: Evidence and GPR from Uniprot or BRENDA

4. UTP:1-phospho-alpha-D-galacturonate uridylyltransferase;
   Diphosphate, Pyrophosphate + UDP-D-galacturonate → Uridine triphosphate + H+, proton + 1-Phospho-alpha-D-galacturonate  (chloroplast)
   Genes: ATws_4_3G29680
   Note: Imported from aragem model, gpr from Uniprot

5. UTP:1-phospho-alpha-D-galacturonate uridylyltransferase; (reversible)
   Uridine triphosphate + H+, proton + 1-Phospho-alpha-D-galacturonate → Diphosphate, Pyrophosphate + UDP-D-galacturonate  (chloroplast)
   Genes: ATws_4_3G29680
   Note: Imported from aragem model, gpr from Uniprot

6. UTP:1-phospho-alpha-D-galacturonate uridylyltransferase;
   Diphosphate, Pyrophosphate + UDP-D-galacturonate → Uridine triphosphate + H+, proton + 1-Phospho-alpha-D-galacturonate  (chloroplast)
   Genes: ATws_4_3G51220
   Note: Imported from aragem model, gpr from Uniprot

7. UTP:1-phospho-alpha-D-galacturonate uridylyltransferase; (reversible)
   Uridine triphosphate + H+, proton + 1-Phospho-alpha-D-galacturonate → Diphosphate, Pyrophosphate + UDP-D-galacturonate  (chloroplast)
   Genes: ATws_4_3G51220
   Note: Imported from aragem model, gpr from Uniprot

8. ATP:D-glucuronate 1-phosphotransferase
   Adenosine 5-triphosphate + H+, proton + D-Glucuronate → Adenosine 5-diphosphate + D-Glucuronate 1-phosphate  (chloroplast)
   Note: Evidence and GPR from Uniprot or BRENDA

9. GDP-beta-L-galactose:hexose 1-phosphate guanylyltransferase
   D-Mannose 1-phosphate + GDP-L-galactose → GDP-mannose + beta-L-Galactose 1-phosphate  (chloroplast)
   Note: Evidence and GPR from Uniprot or BRENDA